One subsystem of Skeletal Muscle ['T1(81398)'] (ACabbia/tissueModels-distance), a genome-scale metabolic model of an organism or community that the file does not name: 28 reactions and 27 genes.
The model file names no subsystems; reactions are grouped by the subsystem or pathway that their identifiers have in BiGG, VMH, KEGG or MetaCyc, so a group may be only a fragment of its pathway.

1. Lactosylceramide 4-alpha-galactosyltransferase
   beta-D-galactosyl-(1->4)-beta-D-glucosyl-(1<->1)-N-acylsphingosine + UDP-D-galactose(2-) -> H+ + trihexosyl ceramide + UDP(3-)  (Golgi apparatus)
   Genes: HGNC:18149

2. Beta-1,3-galactosyltransferase 3
   trihexosyl ceramide + UDP-N-acetyl-D-galactosamine(2-) -> N-acetyl-beta-D-galactosaminyl-(1->3)-alpha-D-galactosyl-(1->4)-beta-D-galactosyl-(1->4)-beta-D-glucosylceramide + H+ + UDP(3-)  (Golgi apparatus)
   Genes: HGNC:918

3. Beta-1,3-galactosyltransferase 5
   N-acetyl-beta-D-galactosaminyl-(1->3)-alpha-D-galactosyl-(1->4)-beta-D-galactosyl-(1->4)-beta-D-glucosylceramide + UDP-D-galactose(2-) -> beta-D-Galp-(1->3)-beta-D-GalpNAc-(1->3)-alpha-D-Galp-(1->4)-beta-D-Galp-(1->4)-beta-D-Glcp-(1<->1')-Cer + H+ + UDP(3-)  (Golgi apparatus)
   Genes: HGNC:920

4. Galactoside 2-alpha-L-fucosyltransferase 1
   beta-D-Galp-(1->3)-beta-D-GalpNAc-(1->3)-alpha-D-Galp-(1->4)-beta-D-Galp-(1->4)-beta-D-Glcp-(1<->1')-Cer + GDP-L-fucose(2-) -> fucosyl galactosylgloboside + GDP(3-) + H+  (Golgi apparatus)
   Genes: HGNC:4012

5. Galactocerebrosidase
   N-acyl-beta-D-galactosylsphingosine + H2O -> N-acylsphingosine + D-galactose  (lysosome)
   Genes: HGNC:4115

6. N-acylsphingosine amidohydrolase
   N-acylsphingosine + H2O -> fatty acid anion + sphingosine(1+)  (lysosome)
   Genes: HGNC:735

7. Beta-1,4 N-acetylgalactosaminyltransferase
   beta-D-galactosyl-(1->4)-beta-D-glucosyl-(1<->1)-N-acylsphingosine + UDP-N-acetyl-D-galactosamine(2-) -> GA2 + H+ + UDP(3-)  (Golgi apparatus)
   Genes: HGNC:4117

8. Beta-1,3-galactosyltransferase 4
   GA2 + UDP-D-galactose(2-) -> gibberellin A1(1-) + H+ + UDP(3-)  (Golgi apparatus)
   Genes: HGNC:919

9. CMP-N-acetylneuraminate-beta-galactosamide-alpha-2,3-sialyltransferase, Golgi apparatus
   CMP-N-acetyl-beta-neuraminate(2-) + gibberellin A1(1-) -> CMP(2-) + alpha-Neu5Ac-(2->3)-beta-D-Gal-(1->3)-beta-D-GalNAc-(1->4)-beta-D-Gal-(1->4)-beta-D-Glc-(1<->1')-Cer  (Golgi apparatus)
   Genes: HGNC:10863

10. Alpha-N-acetylgalactosaminide alpha-2,6-sialyltransferase 3
   CMP-N-acetyl-beta-neuraminate(2-) + alpha-Neu5Ac-(2->3)-beta-D-Gal-(1->3)-beta-D-GalNAc-(1->4)-beta-D-Gal-(1->4)-beta-D-Glc-(1<->1')-Cer -> CMP(2-) + alpha-N-acetylneuraminosyl-(2->3)-beta-D-galactosyl-(1->3)-N-acetyl-beta-D-galactosaminyl-(1->4)-[alpha-N-acetylneuraminosyl-(2->3)]-beta-D-galactosyl-(1->4)-beta-D-glucosyl-(1<->1')-N-acylsphingosine  (Golgi apparatus)
   Genes: HGNC:19342 or HGNC:19343 or HGNC:23364

11. Beta-galactoside alpha-2,3-sialyltransferase
   CMP-N-acetyl-beta-neuraminate(2-) + alpha-N-acetylneuraminosyl-(2->3)-beta-D-galactosyl-(1->3)-N-acetyl-beta-D-galactosaminyl-(1->4)-[alpha-N-acetylneuraminosyl-(2->3)]-beta-D-galactosyl-(1->4)-beta-D-glucosyl-(1<->1')-N-acylsphingosine -> CMP(2-) + alpha-Neu5Ac-(2->8)-alpha-Neu5Ac-(2->3)-beta-Gal-(1->3)-beta-GalNAc-(1->4)-[alpha-Neu5Ac-(2->3)]-beta-Gal-(1->4)-beta-Glc-(1<->1')-Cer  (Golgi apparatus)
   Genes: HGNC:17827

12. Glucosylceramidase
   D-glucosyl-N-acylsphingosine + H2O -> N-acylsphingosine + D-glucopyranose  (cytoplasm)
   Genes: HGNC:4177

13. Ceramide kinase
   ATP(4-) + N-acylsphingosine -> ADP(3-) + N-acylsphingosine 1-phosphate(2-) + H+  (cytoplasm)
   Genes: HGNC:19256

14. Lactosylceramide alpha-2,3-sialyltransferase, Golgi apparatus
   CMP-N-acetyl-beta-neuraminate(2-) + beta-D-galactosyl-(1->4)-beta-D-glucosyl-(1<->1)-N-acylsphingosine -> CMP(2-) + alpha-N-acetylneuraminosyl-(2->3)-beta-D-galactosyl-(1->4)-beta-D-glucosyl-(1<->1')-N-acylsphingosine(1-) + H+  (Golgi apparatus)
   Genes: HGNC:10872

15. Beta-1,4 N-acetylgalactosaminyltransferase
   alpha-N-acetylneuraminosyl-(2->3)-beta-D-galactosyl-(1->4)-beta-D-glucosyl-(1<->1')-N-acylsphingosine(1-) + UDP-N-acetyl-D-galactosamine(2-) -> beta-D-GalNAc-(1->4)-[alpha-Neu5Ac-(2->3)]-beta-D-Gal-(1->4)-beta-D-Glc-(1<->1')-Cer(1-) + H+ + UDP(3-)  (Golgi apparatus)
   Genes: HGNC:4117

16. Beta-1,3-galactosyltransferase 4
   beta-D-GalNAc-(1->4)-[alpha-Neu5Ac-(2->3)]-beta-D-Gal-(1->4)-beta-D-Glc-(1<->1')-Cer(1-) + UDP-D-galactose(2-) -> alpha-N-acetylneuraminosyl-(2->3)-[beta-D-galactosyl-(1->3)-N-acetyl-beta-D-galactosaminyl-(1->4)]-beta-D-galactosyl-(1->4)-beta-D-glucosyl-(1<->1')--N-acylsphingosine + UDP(3-)  (Golgi apparatus)
   Genes: HGNC:919

17. CMP-N-acetylneuraminate-beta-galactosamide-alpha-2,3-sialyltransferase, Golgi apparatus
   CMP-N-acetyl-beta-neuraminate(2-) + alpha-N-acetylneuraminosyl-(2->3)-[beta-D-galactosyl-(1->3)-N-acetyl-beta-D-galactosaminyl-(1->4)]-beta-D-galactosyl-(1->4)-beta-D-glucosyl-(1<->1')--N-acylsphingosine -> CMP(2-) + alpha-N-acetylneuraminosyl-(2->3)-beta-D-galactosyl-(1->3)-N-acetyl-beta-D-galactosaminyl-(1->4)-[alpha-N-acetylneuraminosyl-(2->3)]-beta-D-galactosyl-(1->4)-beta-D-glucosyl-(1<->1')-N-acylsphingosine  (Golgi apparatus)
   Genes: HGNC:10863

18. sphingosine kinase 2, EC 2.7.1.91
   ATP(4-) + sphingosine(1+) -> ADP(3-) + H+ + sphingosine 1-phosphate(1-)  (cytoplasm)
   Genes: HGNC:11240 or HGNC:18859

19. sphinganine-1-phosphate palmitaldehyde-lyase Sphingolipid metabolism EC:4.1.2.27
   sphingosine 1-phosphate(1-) -> Hexadecenal + O-phosphonatoethanaminium(1-)  (cytoplasm)
   Genes: HGNC:10817

20. hexadecanal:NADP+ delta2-oxidoreductase EC:1.3.1.27
   Hexadecenal + H+ + NADPH(4-) -> hexadecanal + NADP(3-)  (cytoplasm)

21. dihydroceramide desaturase
   dihydroceramide + NADP(3-) -> N-acylsphingosine + H+ + NADPH(4-)  (cytoplasm)
   Genes: HGNC:13709 or HGNC:13709 or HGNC:20113

22. Ceramide glucosyltransferase
   N-acylsphingosine + UDP-D-glucose(2-) -> D-glucosyl-N-acylsphingosine + H+ + UDP(3-)  (endoplasmic reticulum)
   Genes: HGNC:12524

23. S-Adenosyl-L-methionine:methylethanolamine phosphate N-methyltransferase Glycerophospholipid metabolism EC:2.1.1.103
   N-methylethanolaminium phosphate(1-) + S-adenosyl-L-methionine <-> N,N-dimethylethanolamine phosphate + S-adenosyl-L-homocysteine + 2 H+  (cytoplasm)

24. S-Adenosyl-L-methionine:phosphodimethylethanolamine N-methyltransferase Glycerophospholipid metabolism EC:2.1.1.103
   N,N-dimethylethanolamine phosphate + S-adenosyl-L-methionine <-> S-adenosyl-L-homocysteine + choline phosphate(1-)  (cytoplasm)

25. dihydroceramide desaturase
   dihydroceramide + FAD -> N-acylsphingosine + FADH2(2-)  (cytoplasm)
   Genes: HGNC:13709 or HGNC:13709 or HGNC:20113

26. dihydrosphingosine N-acyltransferase
   fatty acyl-CoA + sphinganine(1+) -> coenzyme A(4-) + dihydroceramide + 5 H+  (cytoplasm)

27. sphingolipid long chain base kinase (sphinganine), EC 2.7.1.91
   ATP(4-) + sphinganine(1+) -> ADP(3-) + H+ + sphinganine 1-phosphate(1-)  (cytoplasm)
   Genes: HGNC:11240 or HGNC:18859

28. 3-sn-phosphatidate phosphohydrolase Sphingolipid metabolism EC:3.1.3.4
   H2O + sphinganine 1-phosphate(1-) -> phosphate + sphinganine(1+)  (cytoplasm)
   Genes: HGNC:17720 or HGNC:19953 or HGNC:9228 or HGNC:9229 or HGNC:9230

Genes: HGNC:18149, HGNC:735, HGNC:918, HGNC:919, HGNC:920, HGNC:19256, HGNC:13709, HGNC:20113, HGNC:4012, HGNC:4115, HGNC:4117, HGNC:4177, HGNC:10872, HGNC:11240, HGNC:18859, HGNC:10863, HGNC:19342, HGNC:19343, HGNC:23364, HGNC:17827, HGNC:12524, HGNC:10817, HGNC:17720, HGNC:19953, HGNC:9228, HGNC:9229, HGNC:9230

Subsystem: Sphingolipid metabolism